A KEGG organism pathway
Organism: Kryptolebias marmoratus (mangrove rivulus) (Eukaryotes > Animals > Fishes > other Teleostei) (part 1 of 2)
Projected from a reference pathway through KEGG orthologs, so not all of it need apply to this organism.

Reaction sequence 1:
1. Acetyl-[acyl-carrier protein] + Malonyl-[acyl-carrier protein] => Acetoacetyl-[acp]. Acetyl-[acyl-carrier protein] + Malonyl-[acyl-carrier protein] <=> Acetoacetyl-[acp] + CO2 + Acyl-carrier protein (R04355, EC 2.3.1.179, 2.3.1.85). Catalysed by fatty acid synthase, animal type: fasn (108248335); 3-oxoacyl-[acyl-carrier-protein] synthase II: oxsm (108250605).
2. Acetoacetyl-[acp] => (3R)-3-Hydroxybutanoyl-[acyl-carrier protein]. (3R)-3-Hydroxybutanoyl-[acyl-carrier protein] + NADP+ <=> Acetoacetyl-[acp] + NADPH + H+ (R04533, EC 2.3.1.85, 1.1.1.-). Catalysed by fatty acid synthase, animal type: fasn; carbonyl reductase 4 / 3-oxoacyl-[acyl-carrier protein] reductase beta subunit: cbr4 (108240189).
3. (3R)-3-Hydroxybutanoyl-[acyl-carrier protein] => But-2-enoyl-[acyl-carrier protein]. (3R)-3-Hydroxybutanoyl-[acyl-carrier protein] <=> But-2-enoyl-[acyl-carrier protein] + H2O (R04428, EC 2.3.1.85, 4.2.1.-). Catalysed by fatty acid synthase, animal type: fasn; 3-hydroxyacyl-thioester dehydratase, animal type: 112449719.
4. But-2-enoyl-[acyl-carrier protein] => Butyryl-[acp]. Butyryl-[acp] + NADP+ <=> But-2-enoyl-[acyl-carrier protein] + NADPH + H+ (R04430, EC 2.3.1.85, 1.3.1.-). Catalysed by fatty acid synthase, animal type: fasn; mitochondrial enoyl-[acyl-carrier protein] reductase / trans-2-enoyl-CoA reductase: mecr (108235538).
5. Butyryl-[acp] + Malonyl-[acyl-carrier protein] => 3-Oxohexanoyl-[acp]. Butyryl-[acp] + Malonyl-[acyl-carrier protein] <=> 3-Oxohexanoyl-[acp] + CO2 + Acyl-carrier protein (R04952, EC 2.3.1.179, 2.3.1.85). Catalysed by fatty acid synthase, animal type: fasn; 3-oxoacyl-[acyl-carrier-protein] synthase II: oxsm.
6. 3-Oxohexanoyl-[acp] => (3R)-3-Hydroxyhexanoyl-[acyl-carrier protein]. (3R)-3-Hydroxyhexanoyl-[acyl-carrier protein] + NADP+ <=> 3-Oxohexanoyl-[acp] + NADPH + H+ (R04953, EC 2.3.1.85, 1.1.1.-). Catalysed by fatty acid synthase, animal type: fasn; carbonyl reductase 4 / 3-oxoacyl-[acyl-carrier protein] reductase beta subunit: cbr4.
7. (3R)-3-Hydroxyhexanoyl-[acyl-carrier protein] => trans-Hex-2-enoyl-[acp]. (3R)-3-Hydroxyhexanoyl-[acyl-carrier protein] <=> trans-Hex-2-enoyl-[acp] + H2O (R04954, EC 2.3.1.85, 4.2.1.-). Catalysed by fatty acid synthase, animal type: fasn; 3-hydroxyacyl-thioester dehydratase, animal type: 112449719.
8. trans-Hex-2-enoyl-[acp] => Hexanoyl-[acp]. Hexanoyl-[acp] + NADP+ <=> trans-Hex-2-enoyl-[acp] + NADPH + H+ (R04956, EC 2.3.1.85, 1.3.1.-). Catalysed by fatty acid synthase, animal type: fasn; mitochondrial enoyl-[acyl-carrier protein] reductase / trans-2-enoyl-CoA reductase: mecr.
9. Hexanoyl-[acp] + Malonyl-[acyl-carrier protein] => 3-Oxooctanoyl-[acp]. Hexanoyl-[acp] + Malonyl-[acyl-carrier protein] <=> 3-Oxooctanoyl-[acp] + CO2 + Acyl-carrier protein (R04957, EC 2.3.1.179, 2.3.1.85). Catalysed by fatty acid synthase, animal type: fasn; 3-oxoacyl-[acyl-carrier-protein] synthase II: oxsm.
10. 3-Oxooctanoyl-[acp] => (3R)-3-Hydroxyoctanoyl-[acyl-carrier protein]. (3R)-3-Hydroxyoctanoyl-[acyl-carrier protein] + NADP+ <=> 3-Oxooctanoyl-[acp] + NADPH + H+ (R04536, EC 2.3.1.85, 1.1.1.-). Catalysed by fatty acid synthase, animal type: fasn; carbonyl reductase 4 / 3-oxoacyl-[acyl-carrier protein] reductase beta subunit: cbr4.
11. (3R)-3-Hydroxyoctanoyl-[acyl-carrier protein] => trans-Oct-2-enoyl-[acp]. (3R)-3-Hydroxyoctanoyl-[acyl-carrier protein] <=> trans-Oct-2-enoyl-[acp] + H2O (R04537, EC 2.3.1.85, 4.2.1.-). Catalysed by fatty acid synthase, animal type: fasn; 3-hydroxyacyl-thioester dehydratase, animal type: 112449719.
12. trans-Oct-2-enoyl-[acp] => Octanoyl-[acp]. Octanoyl-[acp] + NADP+ <=> trans-Oct-2-enoyl-[acp] + NADPH + H+ (R04959, EC 2.3.1.85, 1.3.1.-). Catalysed by fatty acid synthase, animal type: fasn; mitochondrial enoyl-[acyl-carrier protein] reductase / trans-2-enoyl-CoA reductase: mecr.
13. Octanoyl-[acp] + Malonyl-[acyl-carrier protein] => 3-Oxodecanoyl-[acp]. Octanoyl-[acp] + Malonyl-[acyl-carrier protein] <=> 3-Oxodecanoyl-[acp] + CO2 + Acyl-carrier protein (R04960, EC 2.3.1.179, 2.3.1.85). Catalysed by fatty acid synthase, animal type: fasn; 3-oxoacyl-[acyl-carrier-protein] synthase II: oxsm.
14. 3-Oxodecanoyl-[acp] => (3R)-3-Hydroxydecanoyl-[acyl-carrier protein]. (3R)-3-Hydroxydecanoyl-[acyl-carrier protein] + NADP+ <=> 3-Oxodecanoyl-[acp] + NADPH (R04534, EC 2.3.1.85, 1.1.1.-). Catalysed by fatty acid synthase, animal type: fasn; carbonyl reductase 4 / 3-oxoacyl-[acyl-carrier protein] reductase beta subunit: cbr4.
15. (3R)-3-Hydroxydecanoyl-[acyl-carrier protein] => trans-Dec-2-enoyl-[acp]. (3R)-3-Hydroxydecanoyl-[acyl-carrier protein] <=> trans-Dec-2-enoyl-[acp] + H2O (R04535, EC 2.3.1.85, 4.2.1.-). Catalysed by fatty acid synthase, animal type: fasn; 3-hydroxyacyl-thioester dehydratase, animal type: 112449719.
16. trans-Dec-2-enoyl-[acp] => Decanoyl-[acp]. Decanoyl-[acp] + NADP+ <=> trans-Dec-2-enoyl-[acp] + NADPH + H+ (R04962, EC 2.3.1.85, 1.3.1.-). Catalysed by fatty acid synthase, animal type: fasn; mitochondrial enoyl-[acyl-carrier protein] reductase / trans-2-enoyl-CoA reductase: mecr.
17. Decanoyl-[acp] + Malonyl-[acyl-carrier protein] => 3-Oxododecanoyl-[acp]. Decanoyl-[acp] + Malonyl-[acyl-carrier protein] <=> 3-Oxododecanoyl-[acp] + CO2 + Acyl-carrier protein (R04963, EC 2.3.1.179, 2.3.1.85). Catalysed by fatty acid synthase, animal type: fasn; 3-oxoacyl-[acyl-carrier-protein] synthase II: oxsm.
18. 3-Oxododecanoyl-[acp] => (3R)-3-Hydroxydodecanoyl-[acyl-carrier protein]. (3R)-3-Hydroxydodecanoyl-[acyl-carrier protein] + NADP+ <=> 3-Oxododecanoyl-[acp] + NADPH + H+ (R04964, EC 2.3.1.85, 1.1.1.-). Catalysed by fatty acid synthase, animal type: fasn; carbonyl reductase 4 / 3-oxoacyl-[acyl-carrier protein] reductase beta subunit: cbr4.
19. (3R)-3-Hydroxydodecanoyl-[acyl-carrier protein] => trans-Dodec-2-enoyl-[acp]. (3R)-3-Hydroxydodecanoyl-[acyl-carrier protein] <=> trans-Dodec-2-enoyl-[acp] + H2O (R04965, EC 2.3.1.85, 4.2.1.-). Catalysed by fatty acid synthase, animal type: fasn; 3-hydroxyacyl-thioester dehydratase, animal type: 112449719.
20. trans-Dodec-2-enoyl-[acp] => Dodecanoyl-[acyl-carrier protein]. Dodecanoyl-[acyl-carrier protein] + NADP+ <=> trans-Dodec-2-enoyl-[acp] + NADPH + H+ (R04725, EC 2.3.1.85, 1.3.1.-). Catalysed by fatty acid synthase, animal type: fasn; mitochondrial enoyl-[acyl-carrier protein] reductase / trans-2-enoyl-CoA reductase: mecr.
21. Dodecanoyl-[acyl-carrier protein] + Malonyl-[acyl-carrier protein] => 3-Oxotetradecanoyl-[acp]. Dodecanoyl-[acyl-carrier protein] + Malonyl-[acyl-carrier protein] <=> 3-Oxotetradecanoyl-[acp] + CO2 + Acyl-carrier protein (R04726, EC 2.3.1.179, 2.3.1.85). Catalysed by fatty acid synthase, animal type: fasn; 3-oxoacyl-[acyl-carrier-protein] synthase II: oxsm.
22. 3-Oxotetradecanoyl-[acp] => (3R)-3-Hydroxytetradecanoyl-[acyl-carrier protein]. (3R)-3-Hydroxytetradecanoyl-[acyl-carrier protein] + NADP+ <=> 3-Oxotetradecanoyl-[acp] + NADPH + H+ (R04566, EC 2.3.1.85, 1.1.1.-). Catalysed by fatty acid synthase, animal type: fasn; carbonyl reductase 4 / 3-oxoacyl-[acyl-carrier protein] reductase beta subunit: cbr4.
23. (3R)-3-Hydroxytetradecanoyl-[acyl-carrier protein] => trans-Tetradec-2-enoyl-[acp]. (3R)-3-Hydroxytetradecanoyl-[acyl-carrier protein] <=> trans-Tetradec-2-enoyl-[acp] + H2O (R04568, EC 2.3.1.85, 4.2.1.-). Catalysed by fatty acid synthase, animal type: fasn; 3-hydroxyacyl-thioester dehydratase, animal type: 112449719.
24. trans-Tetradec-2-enoyl-[acp] => Tetradecanoyl-[acp]. Tetradecanoyl-[acp] + NADP+ <=> trans-Tetradec-2-enoyl-[acp] + NADPH + H+ (R04967, EC 2.3.1.85, 1.3.1.-). Catalysed by fatty acid synthase, animal type: fasn; mitochondrial enoyl-[acyl-carrier protein] reductase / trans-2-enoyl-CoA reductase: mecr.
25. Tetradecanoyl-[acp] + Malonyl-[acyl-carrier protein] => 3-Oxohexadecanoyl-[acp]. Tetradecanoyl-[acp] + Malonyl-[acyl-carrier protein] <=> 3-Oxohexadecanoyl-[acp] + CO2 + Acyl-carrier protein (R04968, EC 2.3.1.179, 2.3.1.85). Catalysed by fatty acid synthase, animal type: fasn; 3-oxoacyl-[acyl-carrier-protein] synthase II: oxsm.
26. 3-Oxohexadecanoyl-[acp] => (3R)-3-Hydroxypalmitoyl-[acyl-carrier protein]. (3R)-3-Hydroxypalmitoyl-[acyl-carrier protein] + NADP+ <=> 3-Oxohexadecanoyl-[acp] + NADPH + H+ (R04543, EC 2.3.1.85, 1.1.1.-). Catalysed by fatty acid synthase, animal type: fasn; carbonyl reductase 4 / 3-oxoacyl-[acyl-carrier protein] reductase beta subunit: cbr4.
27. (3R)-3-Hydroxypalmitoyl-[acyl-carrier protein] => trans-Hexadec-2-enoyl-[acp]. (3R)-3-Hydroxypalmitoyl-[acyl-carrier protein] <=> trans-Hexadec-2-enoyl-[acp] + H2O (R04544, EC 2.3.1.85, 4.2.1.-). Catalysed by fatty acid synthase, animal type: fasn; 3-hydroxyacyl-thioester dehydratase, animal type: 112449719.
28. trans-Hexadec-2-enoyl-[acp] => Hexadecanoyl-[acp]. Hexadecanoyl-[acp] + NADP+ <=> trans-Hexadec-2-enoyl-[acp] + NADPH + H+ (R04970, EC 2.3.1.85, 1.3.1.-). Catalysed by fatty acid synthase, animal type: fasn; mitochondrial enoyl-[acyl-carrier protein] reductase / trans-2-enoyl-CoA reductase: mecr.

Reaction sequence 2:
1. Palmitoyl-CoA => trans-Hexadec-2-enoyl-CoA. Palmitoyl-CoA + FAD <=> trans-Hexadec-2-enoyl-CoA + FADH2 (R01279, EC 1.3.3.6, 1.3.8.7, 1.3.8.8, 1.3.8.9). Catalysed by acyl-CoA oxidase: acox3 (108242282), acox1 (108248782); acyl-CoA dehydrogenase: acadm (108232778); long-chain-acyl-CoA dehydrogenase: acadl (108242184); very long chain acyl-CoA dehydrogenase: acadvl (108241814).
2. trans-Hexadec-2-enoyl-CoA <=> (S)-3-Hydroxyhexadecanoyl-CoA. (S)-3-Hydroxyhexadecanoyl-CoA <=> trans-Hexadec-2-enoyl-CoA + H2O (R04738, EC 4.2.1.17). Catalysed by enoyl-CoA hydratase: echs1 (108233980); enoyl-CoA hydratase / 3-hydroxyacyl-CoA dehydrogenase / 3,2-trans-enoyl-CoA isomerase: ehhadh (108240797); enoyl-CoA hydratase / long-chain 3-hydroxyacyl-CoA dehydrogenase: hadhab (108239107).
3. (S)-3-Hydroxyhexadecanoyl-CoA <=> 3-Oxopalmitoyl-CoA. (S)-3-Hydroxyhexadecanoyl-CoA + NAD+ <=> 3-Oxopalmitoyl-CoA + NADH + H+ (R04737, EC 1.1.1.211, 1.1.1.35). Catalysed by 3-hydroxyacyl-CoA dehydrogenase: hadh (108235435); enoyl-CoA hydratase / 3-hydroxyacyl-CoA dehydrogenase / 3,2-trans-enoyl-CoA isomerase: ehhadh; enoyl-CoA hydratase / long-chain 3-hydroxyacyl-CoA dehydrogenase: hadhab.
4. 3-Oxopalmitoyl-CoA <=> Tetradecanoyl-CoA + Acetyl-CoA. Tetradecanoyl-CoA + Acetyl-CoA <=> CoA + 3-Oxopalmitoyl-CoA (R03991, EC 2.3.1.16). Catalysed by acetyl-CoA acyltransferase 2: acaa2 (108233695); acetyl-CoA acyltransferase: hadhb (108233358); acetyl-CoA acyltransferase 1: acaa1 (108251775).
5. Tetradecanoyl-CoA => trans-Tetradec-2-enoyl-CoA. Tetradecanoyl-CoA + FAD <=> trans-Tetradec-2-enoyl-CoA + FADH2 (R03990, EC 1.3.3.6, 1.3.8.7, 1.3.8.8, 1.3.8.9). Catalysed by acyl-CoA oxidase: acox3, acox1; acyl-CoA dehydrogenase: acadm; long-chain-acyl-CoA dehydrogenase: acadl; very long chain acyl-CoA dehydrogenase: acadvl.
6. trans-Tetradec-2-enoyl-CoA <=> (S)-3-Hydroxytetradecanoyl-CoA. (S)-3-Hydroxytetradecanoyl-CoA <=> trans-Tetradec-2-enoyl-CoA + H2O (R04740, EC 4.2.1.17). Catalysed by enoyl-CoA hydratase: echs1; enoyl-CoA hydratase / 3-hydroxyacyl-CoA dehydrogenase / 3,2-trans-enoyl-CoA isomerase: ehhadh; enoyl-CoA hydratase / long-chain 3-hydroxyacyl-CoA dehydrogenase: hadhab.
7. (S)-3-Hydroxytetradecanoyl-CoA <=> 3-Oxotetradecanoyl-CoA. (S)-3-Hydroxytetradecanoyl-CoA + NAD+ <=> 3-Oxotetradecanoyl-CoA + NADH (R04739, EC 1.1.1.211, 1.1.1.35). Catalysed by 3-hydroxyacyl-CoA dehydrogenase: hadh; enoyl-CoA hydratase / 3-hydroxyacyl-CoA dehydrogenase / 3,2-trans-enoyl-CoA isomerase: ehhadh; enoyl-CoA hydratase / long-chain 3-hydroxyacyl-CoA dehydrogenase: hadhab.
8. 3-Oxotetradecanoyl-CoA <=> Lauroyl-CoA + Acetyl-CoA. Lauroyl-CoA + Acetyl-CoA <=> CoA + 3-Oxotetradecanoyl-CoA (R03858, EC 2.3.1.16). Catalysed by acetyl-CoA acyltransferase 2: acaa2; acetyl-CoA acyltransferase: hadhb; acetyl-CoA acyltransferase 1: acaa1.
9. Lauroyl-CoA => 2-trans-Dodecenoyl-CoA. Lauroyl-CoA + FAD <=> 2-trans-Dodecenoyl-CoA + FADH2 (R03857, EC 1.3.3.6, 1.3.8.7, 1.3.8.8). Catalysed by acyl-CoA oxidase: acox3, acox1; acyl-CoA dehydrogenase: acadm; long-chain-acyl-CoA dehydrogenase: acadl.
10. 2-trans-Dodecenoyl-CoA <=> (S)-3-Hydroxydodecanoyl-CoA. (S)-3-Hydroxydodecanoyl-CoA <=> 2-trans-Dodecenoyl-CoA + H2O (R04170, EC 4.2.1.17). Catalysed by enoyl-CoA hydratase: echs1; enoyl-CoA hydratase / 3-hydroxyacyl-CoA dehydrogenase / 3,2-trans-enoyl-CoA isomerase: ehhadh; enoyl-CoA hydratase / long-chain 3-hydroxyacyl-CoA dehydrogenase: hadhab.
11. (S)-3-Hydroxydodecanoyl-CoA <=> 3-Oxododecanoyl-CoA. (S)-3-Hydroxydodecanoyl-CoA + NAD+ <=> 3-Oxododecanoyl-CoA + NADH + H+ (R04741, EC 1.1.1.211, 1.1.1.35). Catalysed by 3-hydroxyacyl-CoA dehydrogenase: hadh; enoyl-CoA hydratase / 3-hydroxyacyl-CoA dehydrogenase / 3,2-trans-enoyl-CoA isomerase: ehhadh; enoyl-CoA hydratase / long-chain 3-hydroxyacyl-CoA dehydrogenase: hadhab.
12. 3-Oxododecanoyl-CoA <=> Decanoyl-CoA + Acetyl-CoA. Decanoyl-CoA + Acetyl-CoA <=> CoA + 3-Oxododecanoyl-CoA (R04742, EC 2.3.1.16). Catalysed by acetyl-CoA acyltransferase 2: acaa2; acetyl-CoA acyltransferase: hadhb; acetyl-CoA acyltransferase 1: acaa1.
13. Decanoyl-CoA => trans-Dec-2-enoyl-CoA. Decanoyl-CoA + FAD <=> trans-Dec-2-enoyl-CoA + FADH2 (R04754, EC 1.3.3.6, 1.3.8.7, 1.3.8.8). Catalysed by acyl-CoA oxidase: acox3, acox1; acyl-CoA dehydrogenase: acadm; long-chain-acyl-CoA dehydrogenase: acadl.
14. trans-Dec-2-enoyl-CoA <=> (S)-Hydroxydecanoyl-CoA. (S)-Hydroxydecanoyl-CoA <=> trans-Dec-2-enoyl-CoA + H2O (R04744, EC 4.2.1.17). Catalysed by enoyl-CoA hydratase: echs1; enoyl-CoA hydratase / 3-hydroxyacyl-CoA dehydrogenase / 3,2-trans-enoyl-CoA isomerase: ehhadh; enoyl-CoA hydratase / long-chain 3-hydroxyacyl-CoA dehydrogenase: hadhab.
15. (S)-Hydroxydecanoyl-CoA <=> 3-Oxodecanoyl-CoA. (S)-Hydroxydecanoyl-CoA + NAD+ <=> 3-Oxodecanoyl-CoA + NADH + H+ (R04743, EC 1.1.1.211, 1.1.1.35). Catalysed by 3-hydroxyacyl-CoA dehydrogenase: hadh; enoyl-CoA hydratase / 3-hydroxyacyl-CoA dehydrogenase / 3,2-trans-enoyl-CoA isomerase: ehhadh; enoyl-CoA hydratase / long-chain 3-hydroxyacyl-CoA dehydrogenase: hadhab.
16. 3-Oxodecanoyl-CoA <=> Octanoyl-CoA + Acetyl-CoA. Octanoyl-CoA + Acetyl-CoA <=> CoA + 3-Oxodecanoyl-CoA (R03778, EC 2.3.1.16). Catalysed by acetyl-CoA acyltransferase 2: acaa2; acetyl-CoA acyltransferase: hadhb; acetyl-CoA acyltransferase 1: acaa1.
17. Octanoyl-CoA => trans-Oct-2-enoyl-CoA. Octanoyl-CoA + FAD <=> trans-Oct-2-enoyl-CoA + FADH2 (R03777, EC 1.3.3.6, 1.3.8.7, 1.3.8.8). Catalysed by acyl-CoA oxidase: acox3, acox1; acyl-CoA dehydrogenase: acadm; long-chain-acyl-CoA dehydrogenase: acadl.
18. trans-Oct-2-enoyl-CoA <=> (S)-3-Hydroxyoctanoyl-CoA. (S)-3-Hydroxyoctanoyl-CoA <=> trans-Oct-2-enoyl-CoA + H2O (R04746, EC 4.2.1.17). Catalysed by enoyl-CoA hydratase: echs1; enoyl-CoA hydratase / 3-hydroxyacyl-CoA dehydrogenase / 3,2-trans-enoyl-CoA isomerase: ehhadh; enoyl-CoA hydratase / long-chain 3-hydroxyacyl-CoA dehydrogenase: hadhab.
19. (S)-3-Hydroxyoctanoyl-CoA <=> 3-Oxooctanoyl-CoA. (S)-3-Hydroxyoctanoyl-CoA + NAD+ <=> 3-Oxooctanoyl-CoA + NADH + H+ (R04745, EC 1.1.1.211, 1.1.1.35). Catalysed by 3-hydroxyacyl-CoA dehydrogenase: hadh; enoyl-CoA hydratase / 3-hydroxyacyl-CoA dehydrogenase / 3,2-trans-enoyl-CoA isomerase: ehhadh; enoyl-CoA hydratase / long-chain 3-hydroxyacyl-CoA dehydrogenase: hadhab.
20. 3-Oxooctanoyl-CoA <=> Hexanoyl-CoA + Acetyl-CoA. Hexanoyl-CoA + Acetyl-CoA <=> CoA + 3-Oxooctanoyl-CoA (R04747, EC 2.3.1.16). Catalysed by acetyl-CoA acyltransferase 2: acaa2; acetyl-CoA acyltransferase: hadhb; acetyl-CoA acyltransferase 1: acaa1.
21. Hexanoyl-CoA => trans-Hex-2-enoyl-CoA. Hexanoyl-CoA + FAD <=> trans-Hex-2-enoyl-CoA + FADH2 (R04751, EC 1.3.3.6, 1.3.8.1, 1.3.8.5, 1.3.8.7, 1.3.8.8). Catalysed by acyl-CoA oxidase: acox3, acox1; butyryl-CoA dehydrogenase: acads (108244766); acyl-CoA dehydrogenase: acadm; long-chain-acyl-CoA dehydrogenase: acadl; short-chain 2-methylacyl-CoA dehydrogenase: acadsb (108246997).
22. trans-Hex-2-enoyl-CoA <=> (S)-Hydroxyhexanoyl-CoA. (S)-Hydroxyhexanoyl-CoA <=> trans-Hex-2-enoyl-CoA + H2O (R04749, EC 4.2.1.17). Catalysed by enoyl-CoA hydratase: echs1; enoyl-CoA hydratase / 3-hydroxyacyl-CoA dehydrogenase / 3,2-trans-enoyl-CoA isomerase: ehhadh; enoyl-CoA hydratase / long-chain 3-hydroxyacyl-CoA dehydrogenase: hadhab.
23. (S)-Hydroxyhexanoyl-CoA <=> 3-Oxohexanoyl-CoA. (S)-Hydroxyhexanoyl-CoA + NAD+ <=> 3-Oxohexanoyl-CoA + NADH + H+ (R04748, EC 1.1.1.211, 1.1.1.35). Catalysed by 3-hydroxyacyl-CoA dehydrogenase: hadh; enoyl-CoA hydratase / 3-hydroxyacyl-CoA dehydrogenase / 3,2-trans-enoyl-CoA isomerase: ehhadh; enoyl-CoA hydratase / long-chain 3-hydroxyacyl-CoA dehydrogenase: hadhab.

Name of this pathway: Fatty acid metabolism - Kryptolebias marmoratus (mangrove rivulus)
KEGG pathway kmr01212
Class: Pathway map
